One subsystem of 28116.7 (emmamglass/PATHGENN), a genome-scale metabolic model of Bacteroides ovatus: 3 reactions and 2 genes.
The model file names no subsystems; reactions are grouped by the subsystem or pathway that their identifiers have in BiGG, VMH, KEGG or MetaCyc, so a group may be only a fragment of its pathway.
The model names genes by KEGG entries, such as bfr:BF1290. These are probably homologs, not this organism's own genes.

- Retinol + NAD <-> Retinal + NADH + H+ in the cytosol. Retinol Dehydrogenase (EC 1.1.1.1, 1.1.1.105), encoded by bfr:BF1290.
- NADP + Retinol <-> NADPH + H+ + Retinal in the cytosol. Retinol: Nadp+ Oxidoreductase (EC 1.1.1.-, 1.1.1.300), encoded by bvu:BVU_1966.
- 9-cis-Retinol + NADP <-> 9-cis-Retinal + NADPH + H+ in the cytosol. rxn11894 (EC 1.1.1.-), encoded by bvu:BVU_1966.

Subsystem: Retinol metabolism